Biomass formation in Kluyveromyces marxianus
Subsystem of The Consensus Genome-Scale Metabolic Model of Kluyveromyces marxianus (LabFisUFV/KmarxianusEthanol), a genome-scale metabolic model of Kluyveromyces marxianus. It holds 9 reactions.

1. ATP maintenance (r_1905)
   ATP + H2O → ADP + H+ + phosphate  (cytoplasm)

2. protein pseudoreaction (r_1906)
   0.22975 L-alanine + 0.17393 L-arginine + 0.22011 L-asparagine + 0.23556 L-aspartate + 0.04839 L-cysteine + 0.27297 L-glutamate + 0.16815 L-glutamine + 0.21059 L-glycine + 0.08729 L-histidine + 0.2469 L-isoleucine + 0.38053 L-leucine + 0.28639 L-lysine + 0.0849 L-methionine + 0.17148 L-phenylalanine + 0.17548 L-proline + 0.35176 L-serine + 0.22619 L-threonine + 0.04308 L-tryptophan + 0.13449 L-tyrosine + 0.24064 L-valine → protein  (cytoplasm)

3. biomass pseudoreaction (r_1912)
   1e-06 3,5-cyclic AMP [cytoplasm] + 59.276 ATP [cytoplasm] + 0.4946 carbohydrate [cytoplasm] + 1e-06 CoA [cytoplasm] + 0.0026817 DNA [cytoplasm] + 1e-06 FAD [cytoplasm] + 1e-06 ferroheme b [mitochondrion] + 1e-06 glutathione [cytoplasm] + 59.276 H2O [cytoplasm] + 0.052356 lipid [cytoplasm] + 1e-06 NAD [cytoplasm] + 1e-06 NADP(+) [cytoplasm] + 0.39163 protein [cytoplasm] + 0.00099 riboflavin [cytoplasm] + 0.053498 RNA [cytoplasm] + 0.02 sulphate [cytoplasm] + 1e-06 THF [cytoplasm] + 1e-06 TTP [cytoplasm] → 59.276 ADP [cytoplasm] + biomass [extracellular] + 59.305 phosphate [cytoplasm]

4. carbohydrate pseudoreaction (r_1907)
   3.0444 (1->3)-beta-D-glucan + 1.274 amylose + 0.14061 chitin + 1.5925 mannan + 0.05749 trehalose → carbohydrate  (cytoplasm)

5. fatty acid pseudoreaction (r_1908)
   0.02 decanoate + 0.06 laurate + 0.09 linoleate + 0.1 myristate + 0.24 oleate + 0.27 palmitate + 0.17 palmitoleate + 0.05 stearate → fatty acid  (cytoplasm)

6. lipid pseudoreaction (r_1909)
   0.05459 1-phosphatidyl-1D-myo-inositol + 0.028 ergosterol ester + 1.9461 ergosterol + 0.0071 fatty acid + 0.09931 phosphatidate + 0.01345 phosphatidyl-L-serine + 0.09931 phosphatidylcholine + 0.02403 phosphatidylethanolamine + 0.02693 triglyceride → lipid  (cytoplasm)

7. RNA pseudoreaction (r_1910)
   0.92808 AMP + 0.58651 CMP + 0.64069 GMP + 0.78947 UMP → RNA  (cytoplasm)

8. DNA pseudoreaction (r_1911)
   0.90955 dAMP + 0.6206 dCMP + 0.6206 dGMP + 0.90955 dTMP → DNA  (cytoplasm)

Boundary reactions, extracellular, leaves the system: biomass.